Citric acid cycle in Clostridium acetobutylicum EA 2018
Subsystem of AGORA2 Clostridium acetobutylicum EA 2018, a genome-scale metabolic model of Clostridium acetobutylicum EA 2018, version 2.01. It holds 15 reactions and 9 genes.

reaction | equation | compartment | EC | gene rule | PMID
ACONTa: aconitase (half-reaction A, Citrate hydro-lyase) | Citrate ⇌ cis-Aconitate + H2O | cytosol | 4.2.1.3 | CEA_RS05115 and unknown gene | -
ACONTb: aconitase (half-reaction B, Isocitrate hydro-lyase) | cis-Aconitate + H2O ⇌ Isocitrate | cytosol | 4.2.1.3 | CEA_RS05115 and unknown gene | -
ICDHx: isocitrate dehydrogenase NAD | Isocitrate + NAD+ ⇌ 2-Oxoglutarate + CO2 + NADH | cytosol | 1.1.1.41 | 863638.3.1006_8.peg | -
ICDHyr: isocitrate dehydrogenase (NADP) | Isocitrate + NADP+ ⇌ 2-Oxoglutarate + CO2 + NADPH | cytosol | 1.1.1.42 | - | -
OOR2: 2-oxoglutarate synthase (irreversible) | CO2 + Reduced ferredoxin + Succinyl-CoA → 2-Oxoglutarate + CoA + Oxidized ferredoxin + H+ | cytosol | - | CEA_RS12560 or CEA_RS12555 | -
SUCD4: succinate dehyrdogenase | FADH2 + Ubiquinone-8 ⇌ FAD + Ubiquinol-8 | cytosol | 1.3.99.1 | - | -
FRD2: fumarate reductase | Fumarate + Menaquinol 8 → Menaquinone 8 + Succinate | cytosol | 1.3.99.1 | - | -
SUCD1: succinate dehydrogenase | FAD + Succinate ⇌ FADH2 + Fumarate | cytosol | 1.3.5.2 | - | -
FRD3: fumarate reductase | 2-Demethylmenaquinol 8 + Fumarate → 2-Demethylmenaquinone 8 + Succinate | cytosol | 1.3.99.1 | - | -
SUCDi: succinate dehydrogenase (irreversible) | Ubiquinone-8 + Succinate → Fumarate + Ubiquinol-8 | cytosol | 1.3.5.2 | - | -
FRD7: fumarate reductase | Fumarate + Ubiquinol-8 → Ubiquinone-8 + Succinate | cytosol | 1.3.99.1 | - | -
FUM: Fumarase | Fumarate + H2O ⇌ L-malate | cytosol | 4.2.1.2 | 863638.3.1694_36.peg or 863638.3.286_36.peg | -
MDH: Malate Dehydrogenase | L-malate + NAD+ ⇌ H+ + NADH + Oxaloacetate | cytosol | 1.1.1.299, 1.1.1.37 | - | -
PPCK: phosphoenolpyruvate carboxykinase | ATP + Oxaloacetate → ADP + CO2 + Phosphoenolpyruvate | cytosol | 4.1.1.49 | 863638.3.1009_20.peg | -
ME1: malic enzyme (NAD) | L-malate + NAD+ → CO2 + NADH + Pyruvate | cytosol | 1.1.1.38 | CEA_RS08250 or CEA_RS08215 | -